# Lysine degradation - Labrenzia sp. PHM005
KEGG pathway labp00310
Organism: Labrenzia sp. PHM005 (Prokaryotes > Bacteria > Alphaproteobacteria > Labrenzia)
Derived from the reference map by orthology, which does not show that the pathway is active here.
Class: Metabolism > Amino acid metabolism

Reactions:
5-Oxopentanoate <=> Glutarate. 5-Oxopentanoate + NAD+ + H2O <=> Glutarate + NADH + H+ (R02401, EC 1.2.1.20). Catalysed by succinate-semialdehyde dehydrogenase / glutarate-semialdehyde dehydrogenase: FJ695_19525, FJ695_09965.
Glutarate => Glutaryl-CoA. Glutarate + Succinyl-CoA <=> Glutaryl-CoA + Succinate (R13035, EC 2.8.3.-). Catalysed by glutaryl-CoA transferase: FJ695_22370, FJ695_01315.
Glutaryl-CoA => Crotonoyl-CoA. Glutaryl-CoA + Electron-transferring flavoprotein <=> Crotonoyl-CoA + Reduced electron-transferring flavoprotein + CO2 (R02488, EC 1.3.8.6). Catalysed by glutaryl-CoA dehydrogenase: FJ695_02610.
Crotonoyl-CoA => (S)-3-Hydroxybutanoyl-CoA. (S)-3-Hydroxybutanoyl-CoA <=> Crotonoyl-CoA + H2O (R03026, EC 4.2.1.17). Catalysed by enoyl-CoA hydratase: FJ695_02305; 3-hydroxyacyl-CoA dehydrogenase / enoyl-CoA hydratase / 3-hydroxybutyryl-CoA epimerase: FJ695_24745.
(S)-3-Hydroxybutanoyl-CoA <=> Acetoacetyl-CoA. (S)-3-Hydroxybutanoyl-CoA + NAD+ <=> Acetoacetyl-CoA + NADH + H+ (R01975, EC 1.1.1.35). Catalysed by 3-hydroxyacyl-CoA dehydrogenase / enoyl-CoA hydratase / 3-hydroxybutyryl-CoA epimerase: FJ695_24745.
Acetoacetyl-CoA => Acetyl-CoA. 2 Acetyl-CoA <=> CoA + Acetoacetyl-CoA (R00238, EC 2.3.1.9). Catalysed by acetyl-CoA C-acetyltransferase: FJ695_27330, FJ695_03490, FJ695_03690, FJ695_05410, FJ695_15615, FJ695_17835, FJ695_21865, FJ695_24740, FJ695_24900.
D-Lysine <=> 6-Amino-2-oxohexanoate (R13034). Catalysed by D-lysine oxidase: FJ695_24095.
[Dihydrolipoyllysine-residue succinyltransferase] S-glutaryldihydrolipoyllysine => Glutaryl-CoA. Glutaryl-CoA + Enzyme N6-(dihydrolipoyl)lysine <=> CoA + [Dihydrolipoyllysine-residue succinyltransferase] S-glutaryldihydrolipoyllysine (R02571, EC 2.3.1.61). Catalysed by 2-oxoglutarate dehydrogenase E2 component (dihydrolipoamide succinyltransferase): odhB (FJ695_01730).
Enzyme N6-(dihydrolipoyl)lysine => Enzyme N6-(lipoyl)lysine. Enzyme N6-(dihydrolipoyl)lysine + NAD+ <=> Enzyme N6-(lipoyl)lysine + NADH + H+ (R07618, EC 1.8.1.4). Catalysed by dihydrolipoyl dehydrogenase: FJ695_01715, lpdA (FJ695_10150), lpdA (FJ695_10450), lpdA (FJ695_18975).
(S)-5-Amino-3-oxohexanoic acid => Acetoacetate + L-3-Aminobutyryl-CoA. (S)-5-Amino-3-oxohexanoic acid + Acetyl-CoA <=> L-3-Aminobutyryl-CoA + Acetoacetate (R10564, EC 2.3.1.247). Catalysed by 3-keto-5-aminohexanoate cleavage enzyme: FJ695_06715.
Acetoacetate + Butanoyl-CoA => Acetoacetyl-CoA. Butanoyl-CoA + Acetoacetate <=> Butanoic acid + Acetoacetyl-CoA (R01365, EC 2.8.3.9). Catalysed by acetate CoA/acetoacetate CoA-transferase alpha subunit: FJ695_12500; acetate CoA/acetoacetate CoA-transferase beta subunit: FJ695_12495.
D-Lysine <=> 6-Amino-2-oxohexanoate. D-Lysine + 2-Oxo acid <=> 6-Amino-2-oxohexanoate + D-Amino acid (R02851, EC 2.6.1.21). Catalysed by D-alanine transaminase: FJ695_18885.
4-Trimethylammoniobutanal => 4-Trimethylammoniobutanoate. 4-Trimethylammoniobutanal + NAD+ + H2O <=> 4-Trimethylammoniobutanoate + NADH + H+ (R03283, EC 1.2.1.3). Catalysed by aldehyde dehydrogenase (NAD+): FJ695_03235, FJ695_08850, FJ695_16860, FJ695_25380, FJ695_25625.
4-Trimethylammoniobutanoate => Carnitine. 4-Trimethylammoniobutanoate + 2-Oxoglutarate + Oxygen <=> Carnitine + Succinate + CO2 (R02397, EC 1.14.11.1). Catalysed by gamma-butyrobetaine dioxygenase: FJ695_23520.
